Sulfur relay system - Flavobacterium sp. YJ01
KEGG pathway fly04122
Organism: Flavobacterium sp. YJ01 (Prokaryotes > Bacteria > Bacteroidota > Flavobacterium)
Projected from a reference pathway through KEGG orthologs, so not all of it need apply to this organism.
Only part of this genome's gene assignments is listed here.
Class: Genetic Information Processing > Folding, sorting and degradation

Ubiquitin and ubiquitin-like proteins (Ubls) are signalling messengers that control many cellular functions, such as cell proliferation, apoptosis, and DNA repair. It is suggested that Ub-protein modification evolved from prokaryotic sulfurtransfer systems. Molybdenum cofactor (Moco) and thiamin are sulfur-containing cofactors whose biosynthesis includes a key sulfur transfer step that uses unique sulfur carrier proteins, MoaD and ThiS. Ubiquitin, MoaD, and ThiS are all structurally related proteins whose C-termini are activated through adenylation by homologous E1-like enzymes. s2T biosynthesis may share similar chemistry with Moco and thiamin synthesis. In Saccharomyces cerevisiae, Urm1 and Uba4 function as part of a ubl protein conjugation system, though they have sequence homology to bacterial sulfur-transfer enzymes and the ability to function in sulfur transfer.

[Genes]
* thiS (P0R33_09770): sulfur carrier protein [K03154]
* moaA (P0R33_19825): GTP 3',8-cyclase [K03639; EC 4.1.99.22]
